One subsystem of C_acetobutylicum (DriesClose/Validation-PaRMMoSaHN), a genome-scale metabolic model of an organism or community that the file does not name: 3 reactions and 3 genes.

1. 2-Aminomuconate semialdehyde:NAD+ 6-oxidoreductase, EC 1.2.1.32
   H2O + NAD + 2-Aminomuconate semialdehyde <-> 3 H+ + NADH + o-Aminomuconate  (cytosol)
   Genes: BCPNCO_18690

2. 2-aminomuconate aminohydrolase, EC 3.5.99.5
   H2O + H+ + o-Aminomuconate -> NH3 + 4-Oxalocrotonate  (cytosol)
   Genes: BCPNCO_13700 or BCPNCO_15220

3. 2-hydroxy-5-methyl-cis,cis-muconic semialdehyde:NAD+ 6-oxidoreductase, EC 1.2.1.32
   H2O + NAD + 2-Hydroxy-5-methyl-cis,cis-muconic semialdehyde <-> 2 H+ + NADH + 2-Hydroxy-5-methyl-cis,cis-muconate  (cytosol)
   Genes: BCPNCO_18690

Subsystem: 4-nitrotoluene degradation II